Pentose and glucuronate interconversions - Corynebacterium pseudotuberculosis PAT10
KEGG pathway cpz00040
Organism: Corynebacterium pseudotuberculosis PAT10 (Prokaryotes > Bacteria > Actinomycetota > Corynebacterium)
Derived from the reference map by orthology, which does not show that the pathway is active here.
Class: Metabolism > Carbohydrate metabolism

[Reactions]
  D-Glucose 1-phosphate => UDP-glucose. UTP + D-Glucose 1-phosphate <=> Diphosphate + UDP-glucose (R00289, EC 2.7.7.9). Catalysed by UTP--glucose-1-phosphate uridylyltransferase: galU (CpPAT10_0668).
  D-Ribulose 5-phosphate <=> D-Xylulose 5-phosphate (R01529, EC 5.1.3.1). Catalysed by ribulose-phosphate 3-epimerase: rpe (CpPAT10_1115).
